Glutathione metabolism in Lactiplantibacillus plantarum
Subsystem of Lactobacillus plantarum strain Nizo2753 (Tjmoutinho/Lactobacillus), a genome-scale metabolic model of Lactiplantibacillus plantarum. It holds 5 reactions and 5 genes.
The model file names no subsystems; reactions are grouped by the subsystem or pathway that their identifiers have in BiGG, VMH, KEGG or MetaCyc, so a group may be only a fragment of its pathway.

1. L-cysteinylglycine dipeptidase (rxn00650_c), EC 3.4.11.1, 3.4.11.2, 3.4.11.23
   H2O + Cys-Gly <-> Glycine + L-Cysteine  (cytosol)
   Genes: 1590_._209_._peg_._800 or 1590_._209_._peg_._531

2. gamma-L-Glutamyl-L-cysteine:glycine ligase (ADP-forming) (rxn00351_c), EC 6.3.2.3
   ATP + Glycine + gamma-Glutamylcysteine -> ADP + Phosphate + GSH + H+  (cytosol)
   Genes: 1590_._209_._peg_._2735

3. Glutathione:hydrogen-peroxide oxidoreductase (rxn00205_c), EC 1.11.1.9
   H2O2 + 2 GSH -> 2 H2O + Oxidized glutathione  (cytosol)
   Genes: 1590_._209_._peg_._826 or 1590_._209_._peg_._826

4. Thiosulfate:thiol sulfurtransferase (rxn06060_c), EC 2.8.1.3
   2 GSH + H2S2O3 <-> H+ + Sulfite + Oxidized glutathione + H2S  (cytosol)
   Genes: 1590_._209_._peg_._23

5. L-Glutamate:L-cysteine gamma-ligase (ADP-forming) (rxn00646_c), EC 6.3.2.2
   ATP + L-Glutamate + L-Cysteine -> ADP + Phosphate + H+ + gamma-Glutamylcysteine  (cytosol)
   Genes: 1590_._209_._peg_._2735

Genes: 1590_._209_._peg_._2735, 1590_._209_._peg_._800, 1590_._209_._peg_._531, 1590_._209_._peg_._826, 1590_._209_._peg_._23